Aromatic Compound degradation in an organism or community that the file does not name
Subsystem of SRR9205905.asm1 (Gibbons-Lab/2021_microbiome_course_data), a genome-scale metabolic model of an organism or community that the file does not name. It holds 5 reactions and 1 gene.
The model file names no subsystems; reactions are grouped by the subsystem or pathway that their identifiers have in BiGG, VMH, KEGG or MetaCyc, so a group may be only a fragment of its pathway.

1. Benzoate CoA ligase, EC 6.2.1.25
   ATP + Benzoate + Coenzyme A + 4 H+ => AMP + Benzoyl-CoA + Diphosphate  (cytosol)
   Genes: k141_21_152

2. Benzoylsuccinyl-CoA thiolase
   Coenzyme A + 4 H+ + O-Succinylbenzoyl-CoA <=> Benzoyl-CoA + Succinyl-CoA  (cytosol)

3. Succinyl:benzoate CoA transferase
   Benzoate + 4 H+ + Succinyl-CoA <=> Benzoyl-CoA + Succinate  (cytosol)

4. Succinyl:4-hydroxybenzoate CoA transferase
   4-Hydroxybenzoate + Succinyl-CoA <=> 4 hydroxybenoyl CoA + Succinate  (cytosol)

5. 4-hydroxybenzoate--coenzyme A ligase, EC 6.2.1.27
   4-Hydroxybenzoate + ATP + Coenzyme A => 4 hydroxybenoyl CoA + AMP + Diphosphate  (cytosol)
   Genes: k141_21_152